One subsystem of AGORA 1.03 Lactobacillus ultunensis DSM 16047, a genome-scale metabolic model of Lactobacillus ultunensis DSM 16047: 15 reactions and 14 genes.

1. Deoxyribokinase, EC 2.7.1.15
   ATP + 2-deoxy-D-ribose => 2-deoxy-D-ribose 5-phosphate(2-) + ADP + H+  (cytosol)
   Genes: 525365.3.peg.633

2. 2-Deoxy-D-ribose-5-phosphate acetaldehyde-lyase
   2-deoxy-D-ribose 5-phosphate(2-) <=> acetaldehyde + Glyceraldehyde 3-phosphate  (cytosol)
   Genes: 525365.3.peg.1845

3. Transaldolase, EC 2.2.1.2
   Glyceraldehyde 3-phosphate + Sedoheptulose 7-phosphate <=> D-Erythrose 4-phosphate + D-Fructose 6-phosphate  (cytosol)
   Genes: 525365.3.peg.647

4. Sedoheptulose 1,7-bisphosphate D-glyceraldehyde-3-phosphate-lyase, EC 4.1.2, 4.1.2.13
   Sedoheptulose 1,7-bisphosphate <=> Dihydroxyacetone phosphate + D-Erythrose 4-phosphate  (cytosol)
   Genes: 525365.3.peg.1580

5. beta-D-Glucose-6-phosphateNADP+ 1-oxoreductase, EC 1.1.1.363, 1.1.1.49
   beta-D-glucose 6-phosphate + NADP+ <=> 6-phospho-D-glucono-1,5-lactone + H+ + NADPH  (cytosol)
   Genes: 525365.3.peg.1885

6. Glucose 6-Phosphate Dehydrogenase, EC 1.1.1.363, 1.1.1.49
   D-Glucose 6-phosphate + NADP+ <=> 6-phospho-D-glucono-1,5-lactone + H+ + NADPH  (cytosol)
   Genes: 525365.3.peg.1885

7. 6-Phosphogluconolactonase, EC 3.1.1.31
   6-phospho-D-glucono-1,5-lactone + H2O => 6-Phospho-D-gluconate + H+  (cytosol)
   Genes: 525365.3.peg.707

8. Phosphogluconate Dehydrogenase, EC 1.1.1.351, 1.1.1.44
   6-Phospho-D-gluconate + NADP+ => CO2 + NADPH + D-ribulose 5-phosphate(2-)  (cytosol)
   Genes: 525365.3.peg.1092

9. Ribulose 5-Phosphate 3-Epimerase, EC 5.1.3.1
   D-ribulose 5-phosphate(2-) <=> D-xylulose 5-phosphate(2-)  (cytosol)
   Genes: 525365.3.peg.101

10. D-Xylulose 5-phosphate D-glyceraldehyde-3-phosphate-lyase
   phosphate + D-xylulose 5-phosphate(2-) => Acetyl phosphate + Glyceraldehyde 3-phosphate + H2O  (cytosol)
   Genes: 525365.3.peg.660

11. Ribose-5-Phosphate Isomerase, EC 5.3.1.6
   alpha-D-Ribose 5-phosphate <=> D-ribulose 5-phosphate(2-)  (cytosol)
   Genes: 525365.3.peg.634

12. gluconokinase, EC 2.7.1.12
   ATP + D-gluconate => 6-Phospho-D-gluconate + ADP + H+  (cytosol)
   Genes: 525365.3.peg.1808

13. ATPSedoheptulose 7-phosphate 1-phosphotransferase, EC 2.7.1, 2.7.1.11
   ATP + Sedoheptulose 7-phosphate => ADP + H+ + Sedoheptulose 1,7-bisphosphate  (cytosol)
   Genes: 525365.3.peg.265

14. Ribokinase, EC 2.7.1.15
   ATP + D-ribose => ADP + H+ + alpha-D-Ribose 5-phosphate  (cytosol)
   Genes: 525365.3.peg.633

15. Phosphoribosylpyrophosphate Synthetase, EC 2.7.6.1
   ATP + alpha-D-Ribose 5-phosphate <=> AMP + H+ + 5-Phospho-alpha-D-ribose 1-diphosphate  (cytosol)
   Genes: 525365.3.peg.1677 and 525365.3.peg.1980

Genes: 525365.3.peg.633, 525365.3.peg.1845, 525365.3.peg.1580, 525365.3.peg.1885, 525365.3.peg.1092, 525365.3.peg.1808, 525365.3.peg.265, 525365.3.peg.707, 525365.3.peg.1677, 525365.3.peg.1980, 525365.3.peg.101, 525365.3.peg.634, 525365.3.peg.647, 525365.3.peg.660

Subsystem: Pentose phosphate pathway